Cardiolipin Biosynthesis CL(a-13:0/i-14:0/i-20:0/i-16:0)[rac] (SMP0500181)

Organism: Mus musculus
Category: Metabolite Pathway / Metabolic

Description:
Cardiolipin (CL) is an important component of the inner mitochondrial membrane where it constitutes about 20% of the total lipid composition. It is essential for the optimal function of numerous enzymes that are involved in mitochondrial energy metabolism (Wikipedia). Cardiolipin biosynthesis occurs mainly in the mitochondria, but there also exists an alternative synthesis route for CDP-diacylglycerol that takes place in the endoplasmic reticulum. This second route may supplement this pathway. All membrane-localized enzymes are coloured dark green in the image. First, dihydroxyacetone phosphate (or glycerone phosphate) from glycolysis is used by the cytosolic enzyme glycerol-3-phosphate dehydrogenase [NAD(+)] to synthesize sn-glycerol 3-phosphate. Second, the mitochondrial outer membrane enzyme glycerol-3-phosphate acyltransferase esterifies an acyl-group to the sn-1 position of sn-glycerol 3-phosphate to form 1-acyl-sn-glycerol 3-phosphate (lysophosphatidic acid or LPA). Third, the enzyme 1-acyl-sn-glycerol-3-phosphate acyltransferase converts LPA into phosphatidic acid (PA or 1,2-diacyl-sn-glycerol 3-phosphate) by esterifying an acyl-group to the sn-2 position of the glycerol backbone. PA is then transferred to the inner mitochondrial membrane to continue cardiolipin synthesis. Fourth, magnesium-dependent phosphatidate cytidylyltransferase catalyzes the conversion of PA into CDP-diacylglycerol. Fifth, CDP-diacylglycerol--glycerol-3-phosphate 3-phosphatidyltransferase synthesizes phosphatidylglycerophosphate (PGP). Sixth, phosphatidylglycerophosphatase and protein-tyrosine phosphatase dephosphorylates PGP to form phosphatidylglycerol (PG). Last, cardiolipin synthase catalyzes the synthesis of cardiolipin by transferring a phosphatidyl group from a second CDP-diacylglycerol to PG. It requires a divalent metal cation cofactor.

Reactions among these elements:
1. Dihydroxyacetone phosphate + NADH => Glycerol 3-phosphate + NAD; catalyst: Glycerol-3-phosphate dehydrogenase [NAD(+)], cytoplasmic (Gpd1)
2. Anteisotridecanoyl-CoA + Glycerol 3-phosphate => Coenzyme A + LysoPA(a-13:0/0:0); catalyst: Glycerol-3-phosphate acyltransferase
3. LysoPA(a-13:0/0:0) + Isotetradecanoyl-CoA => PA(a-13:0/i-14:0) + Coenzyme A; catalyst: 1-Acyl-sn-glycerol-3-phosphate acyltransferase epsilon
4. Cytidine triphosphate + PA(a-13:0/i-14:0) => Pyrophosphate + CDP-DG(a-13:0/i-14:0); catalyst: Phosphatidate cytidylyltransferase 2
5. CDP-DG(a-13:0/i-14:0) + Glycerol 3-phosphate => PGP(a-13:0/i-14:0) + Cytidine monophosphate; catalyst: CDP-diacylglycerol--glycerol-3-phosphate 3-phosphatidyltransferase, mitochondrial

Proteins:
Glycerol-3-phosphate dehydrogenase [NAD(+)], cytoplasmic (Gpd1, P13707); Glycerol-3-phosphate dehydrogenase [NAD(+)], cytoplasmic (Gpd1, Q5DTS5); 1-Acyl-sn-glycerol-3-phosphate acyltransferase epsilon (Agpat5, Q9D1E8); 1-acyl-sn-glycerol-3-phosphate acyltransferase epsilon (Agpat5, Q8CGN6); Phosphatidate cytidylyltransferase 2 (Cds2, Q99L43); Phosphatidate cytidylyltransferase 2 (Cds2, Q6NSU1); CDP-diacylglycerol--glycerol-3-phosphate 3-phosphatidyltransferase, mitochondrial (Pgs1, Q8BHF7); CDP-diacylglycerol--glycerol-3-phosphate 3-phosphatidyltransferase, mitochondrial (Pgs1, Q8R4R7); Phosphatidylglycerophosphatase and protein-tyrosine phosphatase 1 (Ptpmt1, Q66GT5); Phosphatidylglycerophosphatase and protein-tyrosine phosphatase 1 (Ptpmt1, Q9D622); Glycerol-3-phosphate acyltransferase; Cardiolipin synthase

Genes in the diagram:
Gpam, Crls1

Metabolites:
Anteisotridecanoyl-CoA; CDP-DG(a-13:0/i-14:0); CDP-DG(i-20:0/i-16:0); Coenzyme A; Cytidine monophosphate; Cytidine triphosphate; Dihydroxyacetone phosphate; Glycerol 3-phosphate; Hydrogen Ion; Isotetradecanoyl-CoA; LysoPA(a-13:0/0:0); NAD; NADH; PA(a-13:0/i-14:0); PG(16:0/16:0); PGP(a-13:0/i-14:0); Phosphate; Pyrophosphate; Water

References:
PMID 3027100, PMID 3755721, PMID 3015943, PMID 1721057, PMID 16682971, PMID 16141072